One subsystem of tarmod4 (hongzhonglu/AlphaGEM), a genome-scale metabolic model of Saccharomyces cerevisiae S288C: 76 reactions and 10 genes.

reaction | equation | compartment | EC | gene rule | PMID
3-dehydrosphinganine reductase | 3-ketosphinganine + H+ + NADPH -> NADP(+) + sphinganine | er | 1.1.1.102 | O74628 or Q9Y7P2 or Q1MTR7 or Q09851 | 18296751, 9804843
phytosphingosine synthesis | H+ + NADPH + oxygen + sphinganine -> H2O + NADP(+) + phytosphingosine | er | 1.-.-.- | O94298 | 18296751, 9368039
sphingolipid long chain base kinase (phytosphingosine) | ATP + phytosphingosine -> ADP + H+ + phytosphingosine 1-phosphate | er | 2.7.1.91 | O14159 | 18296751, 9677363
sphingoid base-phosphate phosphatase (phytosphingosine 1-phosphate) | H2O + phytosphingosine 1-phosphate -> phosphate + phytosphingosine | er | 3.1.3.- | Q9P6N5 | 18296751, 9353337, 9419344
sphingolipid long chain base kinase (sphinganine) | ATP + sphinganine -> ADP + H+ + sphinganine 1-phosphate | er | 2.7.1.91 | O14159 | 18296751, 9677363
sphingoid base-phosphate phosphatase (sphinganine 1-phosphatase) | H2O + sphinganine 1-phosphate -> phosphate + sphinganine | er | 3.1.3.- | Q9P6N5 | 18296751, 9353337, 9419344
IPS phospholipase C | H2O + mannosylinositol phosphorylceramide A (C24) -> ceramide-1 (C24) + mannose-1D-myo-inositol 1-phosphate | er | 3.1.4.- | O74369 | 11006294, 18296751
ceramide-1 hydroxylase (24C) | ceramide-1 (C24) + H+ + NADPH + oxygen -> ceramide-2 (C24) + H2O + NADP(+) | er | 1.-.-.- | O94298 | 18296751, 9368039
ceramide-3 synthase (24C) | ceramide-2 (C24) + H+ + NADPH + oxygen -> ceramide-3 (C24) + H2O + NADP(+) | er | 1.-.-.- | O13846 | 18296751, 9368039
ceramide-4 synthase (24C) | ceramide-3 (C24) + H+ + NADPH + oxygen -> ceramide-4 (C24) + H2O + NADP(+) | er | 1.-.-.- | O13846 | 18296751, 9368039
ceramide-1 hydroxylase (24C) | ceramide-1 (C24) + H+ + NADPH + oxygen -> ceramide-2' (C24) + H2O + NADP(+) | er | 1.-.-.- | O13846 | 18296751, 9368039
IPS phospholipase C | H2O + mannosylinositol phosphorylceramide A (C26) -> ceramide-1 (C26) + mannose-1D-myo-inositol 1-phosphate | er | 3.1.4.- | O74369 | 11006294, 18296751
ceramide-1 hydroxylase (26C) | ceramide-1 (C26) + H+ + NADPH + oxygen -> ceramide-2 (C26) + H2O + NADP(+) | er | 1.-.-.- | O94298 | 18296751, 9368039
ceramide-3 synthase (26C) | ceramide-2 (C26) + H+ + NADPH + oxygen -> ceramide-3 (C26) + H2O + NADP(+) | er | 1.-.-.- | O13846 | 18296751, 9368039
ceramide-4 synthase (26C) | ceramide-3 (C26) + H+ + NADPH + oxygen -> ceramide-4 (C26) + H2O + NADP(+) | er | 1.-.-.- | O13846 | 18296751, 9368039
ceramide-1 hydroxylase (26C) | ceramide-1 (C26) + H+ + NADPH + oxygen -> ceramide-2' (C26) + H2O + NADP(+) | er | 1.-.-.- | O13846 | 18296751, 9368039
IPS phospholipase C | H2O + mannosylinositol phosphorylceramide B' (C24) -> ceramide-2' (C24) + mannose-1D-myo-inositol 1-phosphate | er | 3.1.4.- | O74369 | 11006294, 18296751
IPS phospholipase C | H2O + mannosylinositol phosphorylceramide B' (C26) -> ceramide-2' (C26) + mannose-1D-myo-inositol 1-phosphate | er | 3.1.4.- | O74369 | 11006294, 18296751
IPS phospholipase C | H2O + mannosylinositol phosphorylceramide B (C24) -> ceramide-2 (C24) + mannose-1D-myo-inositol 1-phosphate | er | 3.1.4.- | O74369 | 11006294, 18296751
IPS phospholipase C | H2O + mannosylinositol phosphorylceramide B (C26) -> ceramide-2 (C26) + mannose-1D-myo-inositol 1-phosphate | er | 3.1.4.- | O74369 | 11006294, 18296751
IPS phospholipase C | H2O + mannosylinositol phosphorylceramide C (C24) -> ceramide-3 (C24) + mannose-1D-myo-inositol 1-phosphate | er | 3.1.4.- | O74369 | 11006294, 18296751
IPS phospholipase C | H2O + mannosylinositol phosphorylceramide C (C26) -> ceramide-3 (C26) + mannose-1D-myo-inositol 1-phosphate | er | 3.1.4.- | O74369 | 11006294, 18296751
IPS phospholipase C | H2O + mannosylinositol phosphorylceramide D (C24) -> ceramide-4 (C24) + mannose-1D-myo-inositol 1-phosphate | er | 3.1.4.- | O74369 | 11006294, 18296751
IPS phospholipase C | H2O + mannosylinositol phosphorylceramide D (C26) -> ceramide-4 (C26) + mannose-1D-myo-inositol 1-phosphate | er | 3.1.4.- | O74369 | 11006294, 18296751
IPS phospholipase C | H2O + inositol phosphomannosylinositol phosphoceramide A (C24) -> ceramide-1 (C24) + mannose-(1D-myo-inositol 1-phosphate)2 | er | 3.1.4.- | O74369 | 11006294, 18296751
IPS phospholipase C | H2O + inositol phosphomannosylinositol phosphoceramide A (C26) -> ceramide-1 (C26) + mannose-(1D-myo-inositol 1-phosphate)2 | er | 3.1.4.- | O74369 | 11006294, 18296751
IPS phospholipase C | H2O + inositol phosphomannosylinositol phosphoceramide B' (C24) -> ceramide-2' (C24) + mannose-(1D-myo-inositol 1-phosphate)2 | er | 3.1.4.- | O74369 | 11006294, 18296751
IPS phospholipase C | H2O + inositol phosphomannosylinositol phosphoceramide B' (C26) -> ceramide-2' (C26) + mannose-(1D-myo-inositol 1-phosphate)2 | er | 3.1.4.- | O74369 | 11006294, 18296751
IPS phospholipase C | H2O + inositol phosphomannosylinositol phosphoceramide B (C24) -> ceramide-2 (C24) + mannose-(1D-myo-inositol 1-phosphate)2 | er | 3.1.4.- | O74369 | 11006294, 18296751
IPS phospholipase C | H2O + inositol phosphomannosylinositol phosphoceramide B (C26) -> ceramide-2 (C26) + mannose-(1D-myo-inositol 1-phosphate)2 | er | 3.1.4.- | O74369 | 11006294, 18296751
IPS phospholipase C | H2O + inositol phosphomannosylinositol phosphoceramide C (C24) -> ceramide-3 (C24) + mannose-(1D-myo-inositol 1-phosphate)2 | er | 3.1.4.- | O74369 | 11006294, 18296751
IPS phospholipase C | H2O + inositol phosphomannosylinositol phosphoceramide C (C26) -> ceramide-3 (C26) + mannose-(1D-myo-inositol 1-phosphate)2 | er | 3.1.4.- | O74369 | 11006294, 18296751
IPS phospholipase C | H2O + inositol phosphomannosylinositol phosphoceramide D (C24) -> ceramide-4 (C24) + mannose-(1D-myo-inositol 1-phosphate)2 | er | 3.1.4.- | O74369 | 11006294, 18296751
IPS phospholipase C | H2O + inositol phosphomannosylinositol phosphoceramide D (C26) -> ceramide-4 (C26) + mannose-(1D-myo-inositol 1-phosphate)2 | er | 3.1.4.- | O74369 | 11006294, 18296751
IPS phospholipase C | H2O + inositol-P-ceramide A (C24) -> 1D-myo-inositol 3-phosphate + ceramide-1 (C24) + 2 H+ | mitochondrion | 3.1.4.- | O74369 | 17880915, 18296751
IPS phospholipase C | H2O + inositol-P-ceramide A (C26) -> 1D-myo-inositol 3-phosphate + ceramide-1 (C26) + 2 H+ | mitochondrion | 3.1.4.- | O74369 | 17880915, 18296751
IPS phospholipase C | H2O + inositol-P-ceramide B' (C24) -> 1D-myo-inositol 3-phosphate + ceramide-2' (C24) + 2 H+ | mitochondrion | 3.1.4.- | O74369 | 17880915, 18296751
IPS phospholipase C | H2O + inositol-P-ceramide B' (C26) -> 1D-myo-inositol 3-phosphate + ceramide-2' (C26) + 2 H+ | mitochondrion | 3.1.4.- | O74369 | 17880915, 18296751
IPS phospholipase C | H2O + inositol-P-ceramide B (C24) -> 1D-myo-inositol 3-phosphate + ceramide-2 (C24) + 2 H+ | mitochondrion | 3.1.4.- | O74369 | 17880915, 18296751
IPS phospholipase C | H2O + inositol-P-ceramide B (C26) -> 1D-myo-inositol 3-phosphate + ceramide-2 (C26) + 2 H+ | mitochondrion | 3.1.4.- | O74369 | 17880915, 18296751
IPS phospholipase C | H2O + inositol-P-ceramide C (C24) -> 1D-myo-inositol 3-phosphate + ceramide-3 (C24) + 2 H+ | mitochondrion | 3.1.4.- | O74369 | 17880915, 18296751
IPS phospholipase C | H2O + inositol-P-ceramide C (C26) -> 1D-myo-inositol 3-phosphate + ceramide-3 (C26) + 2 H+ | mitochondrion | 3.1.4.- | O74369 | 17880915, 18296751
IPS phospholipase C | H2O + inositol-P-ceramide D (C24) -> 1D-myo-inositol 3-phosphate + ceramide-4 (C24) + 2 H+ | mitochondrion | 3.1.4.- | O74369 | 17880915, 18296751
IPS phospholipase C | H2O + inositol-P-ceramide D (C26) -> 1D-myo-inositol 3-phosphate + ceramide-4 (C26) + 2 H+ | mitochondrion | 3.1.4.- | O74369 | 17880915, 18296751
IPS phospholipase C | H2O + mannosylinositol phosphorylceramide A (C24) -> ceramide-1 (C24) + mannose-1D-myo-inositol 1-phosphate | mitochondrion | 3.1.4.- | O74369 | 17880915, 18296751
IPS phospholipase C | H2O + mannosylinositol phosphorylceramide A (C26) -> ceramide-1 (C26) + mannose-1D-myo-inositol 1-phosphate | mitochondrion | 3.1.4.- | O74369 | 17880915, 18296751
IPS phospholipase C | H2O + mannosylinositol phosphorylceramide B' (C24) -> ceramide-2' (C24) + mannose-1D-myo-inositol 1-phosphate | mitochondrion | 3.1.4.- | O74369 | 17880915, 18296751
IPS phospholipase C | H2O + mannosylinositol phosphorylceramide B' (C26) -> ceramide-2' (C26) + mannose-1D-myo-inositol 1-phosphate | mitochondrion | 3.1.4.- | O74369 | 17880915, 18296751
IPS phospholipase C | H2O + mannosylinositol phosphorylceramide B (C24) -> ceramide-2 (C24) + mannose-1D-myo-inositol 1-phosphate | mitochondrion | 3.1.4.- | O74369 | 17880915, 18296751
IPS phospholipase C | H2O + mannosylinositol phosphorylceramide B (C26) -> ceramide-2 (C26) + mannose-1D-myo-inositol 1-phosphate | mitochondrion | 3.1.4.- | O74369 | 17880915, 18296751
IPS phospholipase C | H2O + mannosylinositol phosphorylceramide C (C24) -> ceramide-3 (C24) + mannose-1D-myo-inositol 1-phosphate | mitochondrion | 3.1.4.- | O74369 | 17880915, 18296751
IPS phospholipase C | H2O + mannosylinositol phosphorylceramide C (C26) -> ceramide-3 (C26) + mannose-1D-myo-inositol 1-phosphate | mitochondrion | 3.1.4.- | O74369 | 17880915, 18296751
IPS phospholipase C | H2O + mannosylinositol phosphorylceramide D (C24) -> ceramide-4 (C24) + mannose-1D-myo-inositol 1-phosphate | mitochondrion | 3.1.4.- | O74369 | 17880915, 18296751
IPS phospholipase C | H2O + mannosylinositol phosphorylceramide D (C26) -> ceramide-4 (C26) + mannose-1D-myo-inositol 1-phosphate | mitochondrion | 3.1.4.- | O74369 | 17880915, 18296751
IPS phospholipase C | H2O + inositol phosphomannosylinositol phosphoceramide A (C24) -> ceramide-1 (C24) + mannose-(1D-myo-inositol 1-phosphate)2 | mitochondrion | 3.1.4.- | O74369 | 17880915, 18296751
IPS phospholipase C | H2O + inositol phosphomannosylinositol phosphoceramide A (C26) -> ceramide-1 (C26) + mannose-(1D-myo-inositol 1-phosphate)2 | mitochondrion | 3.1.4.- | O74369 | 17880915, 18296751
IPS phospholipase C | H2O + inositol phosphomannosylinositol phosphoceramide B' (C24) -> ceramide-2' (C24) + mannose-(1D-myo-inositol 1-phosphate)2 | mitochondrion | 3.1.4.- | O74369 | 17880915, 18296751
IPS phospholipase C | H2O + inositol phosphomannosylinositol phosphoceramide B' (C26) -> ceramide-2' (C26) + mannose-(1D-myo-inositol 1-phosphate)2 | mitochondrion | 3.1.4.- | O74369 | 17880915, 18296751
IPS phospholipase C | H2O + inositol phosphomannosylinositol phosphoceramide B (C24) -> ceramide-2 (C24) + mannose-(1D-myo-inositol 1-phosphate)2 | mitochondrion | 3.1.4.- | O74369 | 17880915, 18296751
IPS phospholipase C | H2O + inositol phosphomannosylinositol phosphoceramide B (C26) -> ceramide-2 (C26) + mannose-(1D-myo-inositol 1-phosphate)2 | mitochondrion | 3.1.4.- | O74369 | 17880915, 18296751
IPS phospholipase C | H2O + inositol phosphomannosylinositol phosphoceramide C (C24) -> ceramide-3 (C24) + mannose-(1D-myo-inositol 1-phosphate)2 | mitochondrion | 3.1.4.- | O74369 | 17880915, 18296751
IPS phospholipase C | H2O + inositol phosphomannosylinositol phosphoceramide C (C26) -> ceramide-3 (C26) + mannose-(1D-myo-inositol 1-phosphate)2 | mitochondrion | 3.1.4.- | O74369 | 17880915, 18296751
IPS phospholipase C | H2O + inositol phosphomannosylinositol phosphoceramide D (C24) -> ceramide-4 (C24) + mannose-(1D-myo-inositol 1-phosphate)2 | mitochondrion | 3.1.4.- | O74369 | 17880915, 18296751
IPS phospholipase C | H2O + inositol phosphomannosylinositol phosphoceramide D (C26) -> ceramide-4 (C26) + mannose-(1D-myo-inositol 1-phosphate)2 | mitochondrion | 3.1.4.- | O74369 | 17880915, 18296751
IPS phospholipase C | H2O + inositol-P-ceramide A (C24) -> 1D-myo-inositol 1-phosphate + ceramide-1 (C24) + 2 H+ | er | 3.1.4.- | O74369 | 11006294, 18296751
IPS phospholipase C | H2O + inositol-P-ceramide A (C26) -> 1D-myo-inositol 1-phosphate + ceramide-1 (C26) + 2 H+ | er | 3.1.4.- | O74369 | 11006294, 18296751
IPS phospholipase C | H2O + inositol-P-ceramide B' (C24) -> 1D-myo-inositol 1-phosphate + ceramide-2' (C24) + 2 H+ | er | 3.1.4.- | O74369 | 11006294, 18296751
IPS phospholipase C | H2O + inositol-P-ceramide B' (C26) -> 1D-myo-inositol 1-phosphate + ceramide-2' (C26) + 2 H+ | er | 3.1.4.- | O74369 | 11006294, 18296751
IPS phospholipase C | H2O + inositol-P-ceramide B (C24) -> 1D-myo-inositol 1-phosphate + ceramide-2 (C24) + 2 H+ | er | 3.1.4.- | O74369 | 11006294, 18296751
IPS phospholipase C | H2O + inositol-P-ceramide B (C26) -> 1D-myo-inositol 1-phosphate + ceramide-2 (C26) + 2 H+ | er | 3.1.4.- | O74369 | 11006294, 18296751
IPS phospholipase C | H2O + inositol-P-ceramide C (C24) -> 1D-myo-inositol 1-phosphate + ceramide-3 (C24) + 2 H+ | er | 3.1.4.- | O74369 | 11006294, 18296751
IPS phospholipase C | H2O + inositol-P-ceramide C (C26) -> 1D-myo-inositol 1-phosphate + ceramide-3 (C26) + 2 H+ | er | 3.1.4.- | O74369 | 11006294, 18296751
IPS phospholipase C | H2O + inositol-P-ceramide D (C24) -> 1D-myo-inositol 1-phosphate + ceramide-4 (C24) + 2 H+ | er | 3.1.4.- | O74369 | 11006294, 18296751
IPS phospholipase C | H2O + inositol-P-ceramide D (C26) -> 1D-myo-inositol 1-phosphate + ceramide-4 (C26) + 2 H+ | er | 3.1.4.- | O74369 | 11006294, 18296751
2-Propyn-1-al:NAD+ oxidoreductase | H2O + NAD + 2-Propynal <-> 2 H+ + NADH + Propynoate | cytosol | 1.2.1.3 | Q9P7K9 | -
3alpha,7alpha-Dihydroxy-5beta-cholestan-26-al:NAD+ oxidoreductase | H2O + NAD + 3alpha,7alpha-Dihydroxy-5beta-cholestan-26-al <-> 2 H+ + NADH + 3alpha,7alpha-Dihydroxy-5beta-cholestanate | cytosol | 1.2.1.3 | Q9P7K9 | -

Subsystem: Sphingolipid metabolism